modelPOA (euba/BacArena), a genome-scale metabolic model of Pseudomonas aeruginosa PAO1: subsystems with one or two reactions

C5-Branched dibasic acid metabolism
- Reduced thioredoxin + 3'-Phosphoadenylyl sulfate <-> Adenosine 3',5'-bisphosphate + 2 H+ + Oxidized thioredoxin + Sulfite. phosphoadenylyl-sulfate reductase (thioredoxin), encoded by cysH.

One carbon pool by folate
- L-Glutamate + Tetrahydrofolate + ATP <-> Orthophosphate + 2 H+ + Tetrahydrofolyl-[Glu](2) + ADP. Tetrahydrofolate:L-glutamate gamma-ligase (ADP-forming), encoded by folC.
- H2O + 5-Amino-6-(5'-phosphoribitylamino)uracil -> Orthophosphate + 4-(1-D-Ribitylamino)-5-amino-2,6-dihydroxypyrimidine. PMDPHT, encoded by aceK.

2,4-Dichlorobenzoate degradation
- S-Adenosyl-L-methionine + 3-Demethylubiquinone-9 <-> Ubiquinone-9 + H+ + S-Adenosyl-L-homocysteine. 3-demethylubiquinone-9 3-methyltransferase, encoded by ubiG.

Methane metabolism
- Magnesium <-> Magnesium[e]. magnesium transport in/out via permease (no H+), encoded by corA or PA1913.
- dTMP + ATP <-> ADP + dTDP. ATP:dTMP phosphotransferase, encoded by tmk.

Tetracycline biosynthesis
- Oxygen + Pyridoxine phosphate <-> H2O2 + Pyridoxal phosphate. Pyridoxine 5-phosphate:oxygen oxidoreductase (deaminating), encoded by pdxH.

Cyanoamino acid metabolism
- H+[e] + Citrate[e] + Magnesium[e] -> Magnesium + Citrate + H+. citrate transport in via Mg complex, encoded by PA5468.
- H+ + 1-Carboxyvinyl carboxyphosphonate -> CO2 + 3-(Hydrohydroxyphosphoryl)pyruvate. carboxyphosphonoenolpyruvate phosphonomutase, encoded by prpB.

Lipopolysaccharide biosynthesis (PAO)
- CDPdiacylglycerol (PAO1) + 50 sn-Glycerol 3-phosphate -> 50 CMP + phosphatidylglycerophosphate (PAO1) + 50 H+. CDPdiacylglycerol:sn-glycerol-3-phosphate 3-phosphatidyltransferase reversible, encoded by pgsA.

Galactose metabolism
- L-Serine + Acetyl-CoA -> O-Acetyl-L-serine + CoA. L-Serine + Acetyl-CoA >=< O-Acetyl-L-serine + CoA, encoded by cysE.

Glycerolipid metabolism
- L-Threonine[e] + ATP + H2O -> Orthophosphate + L-Threonine + H+ + ADP. THRabc, encoded by braF or braG or braE or braC or braD.
- ATP + L-Alanine + UDP-N-acetylmuramate -> Orthophosphate + UDP-N-acetylmuramoyl-L-alanine + H+ + ADP. UDP-N-acetylmuramate:L-alanine ligase (ADP-forming), encoded by murC.

Taurine and hypotaurine metabolism
- H2O + UDP-2-NH-(3OH-C12:0),3-O-(3OH-C10:0)glucosamine -> UMP + Pseudomonas aeruginosa Lipid X + 2 H+. UDP-sugar hydrolase, encoded by PA1792.
- Pyruvate + CoA + NAD+ -> Acetyl-CoA + NADH + CO2. Pyruvate:NAD+ 2-oxidoreductase (CoA-acetylating), encoded by aceF and aceE and (lpdG or lpd3).

Toluene and xylene degradation
- Pseudomonas aeruginosa LPS - glycoform2 + ATP + H2O -> Orthophosphate + H+ + Pseudomonas aeruginosa LPS - glycoform2[e] + ADP. Pseudomonas aeruginosa LPSG2 export by ABC-system, no gene assigned.

Limonene and pinene degradation
- tRNA(Trp) + L-Tryptophan + ATP -> AMP + Pyrophosphate + L-Tryptophanyl-tRNA(Trp). Tryptophanyl-tRNA synthetase, encoded by trpS.
- H+[e] + (S)-Malate[e] -> (S)-Malate + H+. L-malate transport in via proton symport, encoded by (PA0884 or PA5167) and (PA0885 or PA5168) and (PA0886 or PA5169).

Rhamnolipid biosynthesis
- UDP-N-acetyl-D-glucosamine -> H2O + UDP-2-acetamido-2,6-dideoxy-D-xylo-4-hexulose. UDP-D-GlcNAc dehydratase, encoded by wbpM.
- H+ + NADH + UDP-2-acetamido-2,6-dideoxy-D-xylo-4-hexulose -> UDP-N-acetyl fucosamine + NAD+. UDP-2-acetamido-2,6-dideoxy-D-xylo-4-hexulose reductase, encoded by wbpK.

Naphthalene and anthracene degradation
- ATP + tRNA(Arg) + L-Arginine -> Pyrophosphate + AMP + L-Arginyl-tRNA(Arg). Arginyl-tRNA synthetase, encoded by argS.
- H2O + N-(3-Oxododecanoyl)homoserine lactone -> 3-Oxododecanoate + homoserine lactone. 3-oxo-C12-homoserine lactone acylase, encoded by pvdQ.

Metabolic pathways
- UDP-N-acetyl-D-manosamine (2NAc3NAc) acid + Fuc2NAc-PP-Undecaprenyl -> ManNac3NacA-(beta1,3)-Fuc2NAc-PP-Undecaprenyl + H+ + UDP. ManNac3NacA-(beta1,3)-Fuc2NAc-PP-Undecaprenyl synthesis, encoded by wbpH.

Reductive carboxylate cycle (CO2 fixation)
- H2O + L-Arginine -> L-Citrulline + NH4+. L-Arginine iminohydrolase, encoded by arcA.

D-Glutamine and D-glutamate metabolism
- 2 H+[e] + (S)-Malate[e] -> (S)-Malate + 2 H+. Malate transport via proton symport (2 H), encoded by (PA0884 or PA5167) and (PA0885 or PA5168) and (PA0886 or PA5169).
- Methanol + PQQ -> PQQH2 + Formaldehyde. Methanol + PQQ >=< PQQH2 + Formaldehyde, encoded by exaA.

Insulin signaling pathway
- 2-Chloroethanol + PQQ -> Chloroacetaldehyde + PQQH2. 2-Chloroethanol + PQQ >=< Chloroacetaldehyde + PQQH2, encoded by exaA.

Inositol phosphate metabolism
- Malonyl-[acyl-carrier protein] + Octanoyl-[acyl-carrier protein] + H+ -> acyl carrier protein + 3-oxodecanoyl-ACP + CO2. Octanoyl-[acyl-carrier protein]:malonyl-[acyl-carrier-protein]   C-acyltransferase (decarboxylating), encoded by fabB.
- Putrescine + S-Adenosylmethioninamine -> H+ + Spermidine + 5'-Methylthioadenosine. S-Adenosylmethioninamine:putrescine 3-aminopropyltransferase, encoded by speE or PA4774.

Arachidonic acid metabolism
- FAD + Choline -> FADH2 + Betaine aldehyde. choline dehydrogenase (FAD-dependent), encoded by betA.

Quorum sensing, PQS
- Pseudomonas LPS core precursor 4 + KDO2-lipidA + UDP-D-galactose -> H+ + Pseudomonas LPS core precursor 5 + KDO2-lipidA + UDP. Pseudomonas LPS galactose transferase, encoded by waaG.

Flagellar assembly
- H2O + sn-Glycero-3-phosphoethanolamine -> H+ + Ethanolamine + sn-Glycerol 3-phosphate. sn-Glycero-3-phosphoethanolamine glycerophosphohydrolase, encoded by PA2990.

Benzoate degradation via CoA ligation
- H+[e] + Cadmium -> Cadmium[e] + H+. cadmium transport out via antiport, encoded by czcC and czcA and czcB.

Sulfur metabolism
- PQQ + 2-Propyn-1-ol -> 2-Propyn-1-al + PQQH2. 2-Propyn-1-al + PQQH2 >=< 2-Propyn-1-ol + PQQ (R), encoded by exaA.
- Oxygen + 2 Myristoyl-ACP (n-C14:0ACP) -> 2 S-2-hydroxymyristoyl-[acyl-carrier protein]. S-2-hydroxymyristoyl-ACP synthase, encoded by lpxO1 or lpxO2.

Phosphonate and phosphinate metabolism
- 2 H2O2 -> 2 H2O + Oxygen. Hydorogen-peroxide:hydrogen-peroxide oxidoreductase, encoded by katB or katE or katA.
- Pyruvate + H2O + Ubiquinone-8 -> Ubiquinol-8 + CO2 + Acetate. pyruvate oxidase, encoded by PA2108 or poxB.

D-Alanine metabolism
- cis-3-oxo-dodec-5-enoyl-ACP + NADPH + H+ -> R-3-hydroxy-(5Z)-dodecenoyl-ACP + NADP+. (3R)-3-Hydroxy-cis-dodec-5-enoyl-[acyl-carrier-protein]:NADP+ oxidoreductase, encoded by fabG or PA4786 or PA1470.